Anaplerotic Reactions in an organism or community that the file does not name
Subsystem of SRR9206322.asm1 (Gibbons-Lab/2021_microbiome_course_data), a genome-scale metabolic model of an organism or community that the file does not name. It holds 4 reactions and 4 genes.
The model file names no subsystems; reactions are grouped by the subsystem or pathway that their identifiers have in BiGG, VMH, KEGG or MetaCyc, so a group may be only a fragment of its pathway.

1. Malic enzyme (NAD) (ME1), EC 1.1.1.38, 1.1.1.39
   L-Malate + NAD+ → CO2 + NADH + Pyruvate  (cytosol)
   Genes: k141_84_145

2. Malic enzyme (NADP) (ME2), EC 1.1.1.40
   L-Malate + NADP+ → CO2 + NADPH + Pyruvate  (cytosol)
   Genes: k141_84_145

3. Inorganic diphosphatase (PPA), EC 3.6.1.1
   H2O + Diphosphate → H+ + 2 Phosphate  (cytosol)
   Genes: k141_14_99 or k141_77_56

4. Phosphoenolpyruvate carboxykinase (PPCK), EC 4.1.1.49
   ATP + Oxaloacetate → ADP + CO2 + Phosphoenolpyruvate  (cytosol)
   Genes: k141_22_98